Path2Models BMID000000140219: Chlorocyclohexane and chlorobenzene degradation
Organism: Klebsiella pneumoniae subsp. pneumoniae NTUH-K2044
11 reactions and 4 genes.
The model assigns no subsystems; reactions are grouped by the KEGG pathway of their KEGG reaction, so a group may be only a fragment of its pathway. Arrows are two-way because the pipeline did not curate directions.

1. 4-carboxymethylenebut-2-en-4-olide lactonohydrolase (MNXR60298_i), EC 3.1.1.45
   H2O + trans-dienelactone <=> H(+) + maleylacetate  (intracellular)
   Genes: KP1_0188 or KP1_4697
   KEGG R06838

2. 4-Carboxymethylenebut-2-en-4-olide lactonohydrolase (MNXR10798_i), EC 3.1.1.45
   H2O + 4-carboxylatomethylenebut-2-en-4-olide <=> H(+) + maleylacetate  (intracellular)
   Genes: KP1_0188 or KP1_4697
   KEGG R03893

3. catechol:oxygen 1,2-oxidoreductase (MNXR16933_i), EC 1.13.11.1
   2 H(+) + 2-chloro-cis,cis-muconate(2-) <=> 3-chlorocatechol + dioxygen  (intracellular)
   Genes: KP1_2939
   KEGG R06839

4. catechol:oxygen 1,2-oxidoreductase (MNXR60295_i), EC 1.13.11.1
   H(+) + 2,3,5-trichloro-cis,cis-muconate(2-) <=> dioxygen + 3,4,6-trichlorocatechol  (intracellular)
   Genes: KP1_2939
   KEGG R06833

5. R04258 (MNXR15616_i), EC 1.13.11.1
   2 H(+) + 3-chloro-cis,cis-muconate(2-) <=> 4-chlorocatechol + dioxygen  (intracellular)
   Genes: KP1_2939
   KEGG R04258

6. tetrachlorocatechol:oxygen 1,2-oxidoreductase (MNXR61044_i), EC 1.13.11.1
   H(+) + tetrachloro-cis,cis-muconate(2-) <=> dioxygen + tetrachlorocatechol  (intracellular)
   Genes: KP1_2939
   KEGG R09134

7. 4-carboxymethylenebut-2-en-4-olide lactonohydrolase (MNXR60296_i), EC 3.1.1.45
   H2O + 2,5-dichloro-trans-dienelactone <=> H(+) + 2,5-dichloro-4-oxohex-2-enedioate(2-)  (intracellular)
   Genes: KP1_0188 or KP1_4697
   KEGG R06835

8. R05511 (MNXR16163_i), EC 3.1.1.45
   H2O + cis-2-chloro-4-carboxylatomethylenebut-2-en-1,4-olide <=> H(+) + 2-chloromaleylacetate  (intracellular)
   Genes: KP1_0188 or KP1_4697
   KEGG R05511

9. R05390 (MNXR16060_i), EC 5.5.1.1
   H(+) + 3-chloro-cis,cis-muconate(2-) <=> CO(2) + Cl(-) + protoanemonin  (intracellular)
   Genes: KP1_2941
   KEGG R05390

10. Protoanemonin lactonohydrolase (MNXR41907_i), EC 3.1.1.45
   H2O + protoanemonin <=> H(+) + cis-Acetylacrylate  (intracellular)
   Genes: KP1_0188 or KP1_4697
   KEGG R05510

11. 2,3,5-trichlorodienelactone lactonohydrolase (MNXR61046_i), EC 3.1.1.45
   H2O + 2,3,5-Trichlorodienelactone <=> H(+) + 2,3,5-trichloromaleylacetic acid  (intracellular)
   Genes: KP1_0188 or KP1_4697
   KEGG R09136